AGORA2 Staphylococcus aureus subsp aureus CIG1114: Fructose and mannose metabolism
Organism: Staphylococcus aureus subsp aureus CIG1114
6 reactions and 6 genes.

1. D-Fructose 1-Phosphate D-Glyceraldehyde-3-Phosphate-Lyase, EC 4.1.2.13
   D-Fructose 1-phosphate <-> Dihydroxyacetone phosphate + D-Glyceraldehyde  (cytosol)
   Genes: DH34_RS17815

2. Hexokinase (D-Mannose:ATP), EC 2.7.1.1, 2.7.1.7
   ATP + D-Mannose -> ADP + proton + D-Mannose 6-phosphate  (cytosol)

3. Mannose-6-Phosphate Isomerase, EC 5.3.1.8
   D-Mannose 6-phosphate <-> D-Fructose 6-phosphate  (cytosol)
   Genes: DH34_RS06255 or DH34_RS17915

4. mannitol-1-phosphate 5-dehydrogenase, EC 1.1.1.17
   D-Mannitol 1-phosphate + Nicotinamide adenine dinucleotide <-> D-Fructose 6-phosphate + proton + Nicotinamide adenine dinucleotide - reduced  (cytosol)
   Genes: DH34_RS17990

5. Phosphomannomutase, EC 5.4.2.8
   D-Mannose 1-phosphate <-> D-Mannose 6-phosphate  (cytosol)
   Genes: DH34_RS05385

6. Hexokinase (D-Fructose:ATP), EC 2.7.1.1, 2.7.1.4
   ATP + D-Fructose -> ADP + D-Fructose 6-phosphate + proton  (cytosol)
   Genes: DH34_RS17335